A KEGG organism pathway
Organism: Pseudomonas chlororaphis PCL1606 (Prokaryotes > Bacteria > other Gammaproteobacteria > Pseudomonas)
The steps and any description are KEGG's general ones. This genome's genes are matched to them by orthology.
Only part of this genome's gene assignments is listed here.

## Reactions
- D-Glucose 1-phosphate => dTDP-glucose. dTTP + D-Glucose 1-phosphate <=> Diphosphate + dTDP-glucose (R02328, EC 2.7.7.24). Catalysed by glucose-1-phosphate thymidylyltransferase: PCL1606_57680.
- dTDP-glucose => dTDP-4-oxo-6-deoxy-D-glucose. dTDP-glucose <=> dTDP-4-oxo-6-deoxy-D-glucose + H2O (R06513, EC 4.2.1.46). Catalysed by dTDP-glucose 4,6-dehydratase: PCL1606_57670.

This pathway is Acarbose and validamycin biosynthesis - Pseudomonas chlororaphis PCL1606.
KEGG pathway pcz00525
Class: Metabolism > Biosynthesis of other secondary metabolites
